# Purine metabolism - Shewanella sp. Arc9-LZ
KEGG pathway shea00230
Organism: Shewanella sp. Arc9-LZ (Prokaryotes > Bacteria > other Gammaproteobacteria > Shewanella)
Projected from a reference pathway through KEGG orthologs, so not all of it need apply to this organism.
Class: Metabolism > Nucleotide metabolism

[De novo purine biosynthesis, PRPP + glutamine => IMP (module M00048, complete in this genome)]
1. 5-Phospho-alpha-D-ribose 1-diphosphate + L-Glutamine => 5-Phosphoribosylamine. 5-Phosphoribosylamine + Diphosphate + L-Glutamate <=> L-Glutamine + 5-Phospho-alpha-D-ribose 1-diphosphate + H2O (R01072, EC 2.4.2.14). Catalysed by amidophosphoribosyltransferase: purF (GUY17_13470).
2. 5-Phosphoribosylamine => 5'-Phosphoribosylglycinamide. ATP + 5-Phosphoribosylamine + Glycine <=> ADP + Orthophosphate + 5'-Phosphoribosylglycinamide (R04144, EC 6.3.4.13). Catalysed by phosphoribosylamine---glycine ligase: purD (GUY17_02715).
3. 5'-Phosphoribosylglycinamide => 5'-Phosphoribosyl-N-formylglycinamide. 10-Formyltetrahydrofolate + 5'-Phosphoribosylglycinamide <=> Tetrahydrofolate + 5'-Phosphoribosyl-N-formylglycinamide (R04325, EC 2.1.2.2). Catalysed by phosphoribosylglycinamide formyltransferase 1: purN (GUY17_13170). Alternatively: Formate + ATP + 5'-Phosphoribosylglycinamide <=> ADP + Orthophosphate + 5'-Phosphoribosyl-N-formylglycinamide (R06974, EC 6.3.1.21). Catalysed by phosphoribosylglycinamide formyltransferase 2: purT (GUY17_16285).
4. 5'-Phosphoribosyl-N-formylglycinamide => 2-(Formamido)-N1-(5'-phosphoribosyl)acetamidine. ATP + 5'-Phosphoribosyl-N-formylglycinamide + L-Glutamine + H2O <=> ADP + Orthophosphate + 2-(Formamido)-N1-(5'-phosphoribosyl)acetamidine + L-Glutamate (R04463, EC 6.3.5.3). Catalysed by phosphoribosylformylglycinamidine synthase: purL (GUY17_06235).
5. 2-(Formamido)-N1-(5'-phosphoribosyl)acetamidine => Aminoimidazole ribotide. ATP + 2-(Formamido)-N1-(5'-phosphoribosyl)acetamidine <=> ADP + Orthophosphate + Aminoimidazole ribotide (R04208, EC 6.3.3.1). Catalysed by phosphoribosylformylglycinamidine cyclo-ligase: purM (GUY17_13165).
6. Aminoimidazole ribotide => 5-Carboxyamino-1-(5-phospho-D-ribosyl)imidazole. ATP + Aminoimidazole ribotide + HCO3- <=> ADP + Orthophosphate + 5-Carboxyamino-1-(5-phospho-D-ribosyl)imidazole (R07404, EC 6.3.4.18). Catalysed by 5-(carboxyamino)imidazole ribonucleotide synthase: purK (GUY17_05795).
7. 5-Carboxyamino-1-(5-phospho-D-ribosyl)imidazole <=> 1-(5-Phospho-D-ribosyl)-5-amino-4-imidazolecarboxylate (R07405, EC 5.4.99.18). Catalysed by 5-(carboxyamino)imidazole ribonucleotide mutase: purE (GUY17_05800).
8. 1-(5-Phospho-D-ribosyl)-5-amino-4-imidazolecarboxylate <=> 1-(5'-Phosphoribosyl)-5-amino-4-(N-succinocarboxamide)-imidazole. ATP + 1-(5-Phospho-D-ribosyl)-5-amino-4-imidazolecarboxylate + L-Aspartate <=> ADP + Orthophosphate + 1-(5'-Phosphoribosyl)-5-amino-4-(N-succinocarboxamide)-imidazole (R04591, EC 6.3.2.6). Catalysed by phosphoribosylaminoimidazole-succinocarboxamide synthase: GUY17_19270.
9. 1-(5'-Phosphoribosyl)-5-amino-4-(N-succinocarboxamide)-imidazole <=> 1-(5'-Phosphoribosyl)-5-amino-4-imidazolecarboxamide. 1-(5'-Phosphoribosyl)-5-amino-4-(N-succinocarboxamide)-imidazole <=> Fumarate + 1-(5'-Phosphoribosyl)-5-amino-4-imidazolecarboxamide (R04559, EC 4.3.2.2). Catalysed by adenylosuccinate lyase: purB (GUY17_12090).
10. 1-(5'-Phosphoribosyl)-5-amino-4-imidazolecarboxamide => 1-(5'-Phosphoribosyl)-5-formamido-4-imidazolecarboxamide. 10-Formyltetrahydrofolate + 1-(5'-Phosphoribosyl)-5-amino-4-imidazolecarboxamide <=> Tetrahydrofolate + 1-(5'-Phosphoribosyl)-5-formamido-4-imidazolecarboxamide (R04560, EC 2.1.2.3). Catalysed by phosphoribosylaminoimidazolecarboxamide formyltransferase / IMP cyclohydrolase: purH (GUY17_02720).
11. 1-(5'-Phosphoribosyl)-5-formamido-4-imidazolecarboxamide <=> IMP. IMP + H2O <=> 1-(5'-Phosphoribosyl)-5-formamido-4-imidazolecarboxamide (R01127, EC 3.5.4.10). Catalysed by phosphoribosylaminoimidazolecarboxamide formyltransferase / IMP cyclohydrolase: purH.

[Guanine ribonucleotide biosynthesis, IMP => GDP,GTP (module M00050, complete in this genome)]
1. IMP => Xanthosine 5'-phosphate. IMP + NAD+ + H2O <=> Xanthosine 5'-phosphate + NADH + H+ (R01130, EC 1.1.1.205). Catalysed by IMP dehydrogenase: guaB (GUY17_06215).
2. Xanthosine 5'-phosphate => GMP. ATP + Xanthosine 5'-phosphate + Ammonia <=> AMP + Diphosphate + GMP (R01230, EC 6.3.5.2). Catalysed by GMP synthase (glutamine-hydrolysing): guaA (GUY17_06220). Alternatively: ATP + Xanthosine 5'-phosphate + L-Glutamine + H2O <=> AMP + Diphosphate + GMP + L-Glutamate (R01231, EC 6.3.5.2). Catalysed by GMP synthase (glutamine-hydrolysing): guaA.
3. GMP <=> GDP. ATP + GMP <=> ADP + GDP (R00332, EC 2.7.4.8). Catalysed by guanylate kinase: GUY17_01925.
4. GDP <=> GTP. ATP + GDP <=> ADP + GTP (R00330, EC 2.7.4.6). Catalysed by nucleoside-diphosphate kinase: GUY17_07990.

[Adenine ribonucleotide biosynthesis, IMP => ADP,ATP (module M00049, complete in this genome)]
1. IMP => N6-(1,2-Dicarboxyethyl)-AMP. GTP + IMP + L-Aspartate <=> GDP + Orthophosphate + N6-(1,2-Dicarboxyethyl)-AMP (R01135, EC 6.3.4.4). Catalysed by adenylosuccinate synthase: GUY17_17870.
2. N6-(1,2-Dicarboxyethyl)-AMP => AMP. N6-(1,2-Dicarboxyethyl)-AMP <=> Fumarate + AMP (R01083, EC 4.3.2.2). Catalysed by adenylosuccinate lyase: purB.
3. AMP <=> ADP. ATP + AMP <=> 2 ADP (R00127, EC 2.7.4.3). Catalysed by adenylate kinase: GUY17_08090.
4. ADP <=> ATP. ATP + NDP <=> ADP + Nucleoside triphosphate (R00331, EC 2.7.4.6). Catalysed by nucleoside-diphosphate kinase: GUY17_07990.

[Deoxyribonucleotide biosynthesis, ADP/GDP/CDP/UDP => dATP/dGTP/dCTP/dUTP (module M00053, complete in this genome)]
1. ADP => dADP. dADP + Thioredoxin disulfide + H2O <=> Thioredoxin + ADP (R02017, EC 1.17.4.1). Catalysed by ribonucleoside-diphosphate reductase alpha chain: nrdA (GUY17_11360); ribonucleoside-diphosphate reductase beta chain: nrdB (GUY17_11365).
2. dADP <=> dATP. ATP + dADP <=> ADP + dATP (R01137, EC 2.7.4.6). Catalysed by nucleoside-diphosphate kinase: GUY17_07990.
3. New starting compound: GDP => dGDP. dGDP + Thioredoxin disulfide + H2O <=> GDP + Thioredoxin (R02019, EC 1.17.4.1). Catalysed by ribonucleoside-diphosphate reductase alpha chain: nrdA; ribonucleoside-diphosphate reductase beta chain: nrdB.
4. dGDP <=> dGTP. ATP + dGDP <=> ADP + dGTP (R01857, EC 2.7.4.6). Catalysed by nucleoside-diphosphate kinase: GUY17_07990.
5. New starting compound: CDP => dCDP. dCDP + Thioredoxin disulfide + H2O <=> Thioredoxin + CDP (R02024, EC 1.17.4.1). Catalysed by ribonucleoside-diphosphate reductase alpha chain: nrdA; ribonucleoside-diphosphate reductase beta chain: nrdB.
6. dCDP => dCTP. ATP + dCDP <=> ADP + dCTP (R02326, EC 2.7.4.6). Catalysed by nucleoside-diphosphate kinase: GUY17_07990.
7. New starting compound: UDP => dUDP. dUDP + Thioredoxin disulfide + H2O <=> Thioredoxin + UDP (R02018, EC 1.17.4.1). Catalysed by ribonucleoside-diphosphate reductase alpha chain: nrdA; ribonucleoside-diphosphate reductase beta chain: nrdB.
8. dUDP => dUTP. ATP + dUDP <=> ADP + dUTP (R02331, EC 2.7.4.6). Catalysed by nucleoside-diphosphate kinase: GUY17_07990.

[Adenine ribonucleotide degradation, AMP => Urate (module M00958, partly present)]
1. AMP => IMP. Reaction R00181. No gene is listed for this step.
2. IMP => Inosine. IMP + H2O <=> Inosine + Orthophosphate (R01126, EC 3.1.3.5, 3.1.3.-). Catalysed by 5'-nucleotidase: GUY17_06085; 5'-nucleotidase: GUY17_08395; 5'/3'-nucleotidase: surE (GUY17_05650); 5'-nucleotidase / UDP-sugar diphosphatase: GUY17_12265; GMP/IMP 5'-nucleotidase: GUY17_00605.
3. From the substrate of step 1: AMP => Adenosine. AMP + H2O <=> Adenosine + Orthophosphate (R00183, EC 3.1.3.5). Catalysed by 5'-nucleotidase: GUY17_06085; 5'-nucleotidase: GUY17_08395; 5'/3'-nucleotidase: surE; 5'-nucleotidase / UDP-sugar diphosphatase: GUY17_12265.
4. Adenosine => Inosine. Adenosine + H2O <=> Inosine + Ammonia (R01560, EC 3.5.4.4). Catalysed by adenosine deaminase: GUY17_00220; purine-nucleoside/S-methyl-5'-thioadenosine phosphorylase / adenosine deaminase: pgeF (GUY17_16875).
5. Inosine <=> Hypoxanthine. Inosine + Orthophosphate <=> Hypoxanthine + alpha-D-Ribose 1-phosphate (R01863, EC 2.4.2.1). Catalysed by purine-nucleoside phosphorylase: deoD (GUY17_05415); purine-nucleoside/S-methyl-5'-thioadenosine phosphorylase / adenosine deaminase: pgeF; purine/pyrimidine-nucleoside phosphorylase: GUY17_01710.
6. Hypoxanthine => Xanthine. Reaction R01768 or R01769. No gene is listed for this step.
7. Xanthine => Urate. Reaction R02103 or R02107. No gene is listed for this step.

[Guanine ribonucleotide degradation, GMP => Urate (module M00959, partly present)]
1. GMP => Guanosine. GMP + H2O <=> Guanosine + Orthophosphate (R01227, EC 3.1.3.5, 3.1.3.-). Catalysed by 5'-nucleotidase: GUY17_06085; 5'-nucleotidase: GUY17_08395; 5'/3'-nucleotidase: surE; 5'-nucleotidase / UDP-sugar diphosphatase: GUY17_12265; GMP/IMP 5'-nucleotidase: GUY17_00605.
2. Guanosine <=> Guanine. Guanosine + Orthophosphate <=> Guanine + alpha-D-Ribose 1-phosphate (R02147, EC 2.4.2.1). Catalysed by purine-nucleoside phosphorylase: deoD; purine-nucleoside/S-methyl-5'-thioadenosine phosphorylase / adenosine deaminase: pgeF; purine/pyrimidine-nucleoside phosphorylase: GUY17_01710.
3. Guanine => Xanthine. Reaction R01676. No gene is listed for this step.
4. Xanthine => Urate. Reaction R02103 or R02107. No gene is listed for this step.

[Further reactions]
* D-Ribose 5-phosphate => 5-Phospho-alpha-D-ribose 1-diphosphate. ATP + D-Ribose 5-phosphate <=> AMP + 5-Phospho-alpha-D-ribose 1-diphosphate (R01049, EC 2.7.6.1). Catalysed by ribose-phosphate pyrophosphokinase: GUY17_16580.
* 1-(5'-Phosphoribosyl)-5-amino-4-imidazolecarboxamide <=> 5-Amino-4-imidazolecarboxyamide. 1-(5'-Phosphoribosyl)-5-amino-4-imidazolecarboxamide + Diphosphate <=> 5-Amino-4-imidazolecarboxyamide + 5-Phospho-alpha-D-ribose 1-diphosphate (R04378, EC 2.4.2.7). Catalysed by adenine phosphoribosyltransferase: GUY17_08035.
* AMP => Adenine. AMP + H2O <=> Adenine + D-Ribose 5-phosphate (R00182, EC 3.2.2.4). Catalysed by pyrimidine/purine-5'-nucleotide nucleosidase: GUY17_14830.
* Hypoxanthine => IMP. IMP + Diphosphate <=> Hypoxanthine + 5-Phospho-alpha-D-ribose 1-diphosphate (R01132, EC 2.4.2.8). Catalysed by hypoxanthine phosphoribosyltransferase: hpt (GUY17_03395).
* Adenine <=> Deoxyadenosine. Deoxyadenosine + Orthophosphate <=> Adenine + 2-Deoxy-D-ribose 1-phosphate (R02557, EC 2.4.2.1). Catalysed by purine-nucleoside phosphorylase: deoD.
* dAMP <=> dADP. ATP + dAMP <=> ADP + dADP (R01547, EC 2.7.4.3). Catalysed by adenylate kinase: GUY17_08090.
* dAMP <=> Deoxyadenosine. dAMP + H2O <=> Deoxyadenosine + Orthophosphate (R02088, EC 3.1.3.5, 3.1.3.89). Catalysed by 5'-nucleotidase: GUY17_06085; 5'-nucleotidase: GUY17_08395; 5'/3'-nucleotidase: surE; 5'-deoxynucleotidase: GUY17_09995; 5'-nucleotidase / UDP-sugar diphosphatase: GUY17_12265.
* Deoxyadenosine => Deoxyinosine. Deoxyadenosine + H2O <=> Deoxyinosine + Ammonia (R02556, EC 3.5.4.4). Catalysed by adenosine deaminase: GUY17_00220.
* Deoxyinosine <=> Hypoxanthine. Deoxyinosine + Orthophosphate <=> Hypoxanthine + 2-Deoxy-D-ribose 1-phosphate (R02748, EC 2.4.2.1). Catalysed by purine-nucleoside phosphorylase: deoD.
* AMP <=> Adenine. AMP + Diphosphate <=> Adenine + 5-Phospho-alpha-D-ribose 1-diphosphate (R00190, EC 2.4.2.7). Catalysed by adenine phosphoribosyltransferase: GUY17_08035.
* Inosine <=> IMP. ATP + Inosine <=> ADP + IMP (R01131, EC 2.7.1.73). Catalysed by inosine kinase: GUY17_08095.
* Adenosine <=> Adenine. Adenosine + Orthophosphate <=> Adenine + alpha-D-Ribose 1-phosphate (R01561, EC 2.4.2.1). Catalysed by purine-nucleoside phosphorylase: deoD; purine-nucleoside/S-methyl-5'-thioadenosine phosphorylase / adenosine deaminase: pgeF; purine/pyrimidine-nucleoside phosphorylase: GUY17_01710.
* Xanthine => Xanthosine 5'-phosphate. Xanthosine 5'-phosphate + Diphosphate <=> Xanthine + 5-Phospho-alpha-D-ribose 1-diphosphate (R02142, EC 2.4.2.8). Catalysed by hypoxanthine phosphoribosyltransferase: hpt.
* Xanthosine 5'-phosphate => Xanthosine. Xanthosine 5'-phosphate + H2O <=> Xanthosine + Orthophosphate (R02719, EC 3.1.3.5). Catalysed by 5'-nucleotidase: GUY17_06085; 5'-nucleotidase: GUY17_08395; 5'/3'-nucleotidase: surE; 5'-nucleotidase / UDP-sugar diphosphatase: GUY17_12265.
* Xanthosine <=> Xanthine. Xanthosine + Orthophosphate <=> Xanthine + alpha-D-Ribose 1-phosphate (R02297, EC 2.4.2.1). Catalysed by purine-nucleoside phosphorylase: deoD; purine/pyrimidine-nucleoside phosphorylase: GUY17_01710.
* P1,P4-Bis(5'-adenosyl)tetraphosphate => ADP. P1,P4-Bis(5'-adenosyl)tetraphosphate + H2O <=> 2 ADP (R00125, EC 3.6.1.41). Catalysed by bis(5'-nucleosyl)-tetraphosphatase (symmetrical): GUY17_16340.
* ATP => AMP. ATP + H2O <=> AMP + Diphosphate (R00087, EC 3.6.1.9). Catalysed by nucleoside triphosphate diphosphatase: mazG (GUY17_05615).
* ATP => 3',5'-Cyclic AMP. ATP <=> 3',5'-Cyclic AMP + Diphosphate (R00089, EC 4.6.1.1). Catalysed by adenylate cyclase: GUY17_15785; adenylate cyclase, class 1: GUY17_02440.
* 3',5'-Cyclic AMP => AMP. 3',5'-Cyclic AMP + H2O <=> AMP (R00191, EC 3.1.4.53). Catalysed by 3',5'-cyclic-AMP phosphodiesterase: cpdA (GUY17_17740).
* ATP => dATP. ATP + Formate <=> dATP + CO2 + H2O (R11634, EC 1.1.98.6). Catalysed by ribonucleoside-triphosphate reductase (formate): nrdD (GUY17_07860).
* GMP <=> Guanosine. ATP + Guanosine <=> ADP + GMP (R01228, EC 2.7.1.73). Catalysed by inosine kinase: GUY17_08095.
* Guanine => GMP. GMP + Diphosphate <=> Guanine + 5-Phospho-alpha-D-ribose 1-diphosphate (R01229, EC 2.4.2.8). Catalysed by hypoxanthine phosphoribosyltransferase: hpt.
* dGTP => dGMP. dGTP + H2O <=> dGMP + Diphosphate (R01855, EC 3.6.1.-). Catalysed by XTP/dITP diphosphohydrolase: rdgB (GUY17_15365).
* dGMP <=> Deoxyguanosine. dGMP + H2O <=> Deoxyguanosine + Orthophosphate (R01968, EC 3.1.3.5, 3.1.3.89). Catalysed by 5'-nucleotidase: GUY17_06085; 5'-nucleotidase: GUY17_08395; 5'/3'-nucleotidase: surE; 5'-deoxynucleotidase: GUY17_09995; 5'-nucleotidase / UDP-sugar diphosphatase: GUY17_12265.
* dGMP <=> dGDP. ATP + dGMP <=> ADP + dGDP (R02090, EC 2.7.4.8). Catalysed by guanylate kinase: GUY17_01925.
* N6-Succino-2-amino-2'-deoxyadenylate => dZMP. N6-Succino-2-amino-2'-deoxyadenylate <=> dZMP + Fumarate (R12851, EC 4.3.2.2). Catalysed by adenylosuccinate lyase: purB.
* dZMP => dZDP. dZMP + ATP <=> dZDP + ADP (R12852, EC 2.7.4.8). Catalysed by guanylate kinase: GUY17_01925.
* dZDP => dZTP. dZDP + ATP <=> dZTP + ADP (R12853, EC 2.7.4.6). Catalysed by nucleoside-diphosphate kinase: GUY17_07990.
* Deoxyguanosine <=> Guanine. Deoxyguanosine + Orthophosphate <=> Guanine + 2-Deoxy-D-ribose 1-phosphate (R01969, EC 2.4.2.1). Catalysed by purine-nucleoside phosphorylase: deoD.
* dGTP => Deoxyguanosine. dGTP + H2O <=> Deoxyguanosine + Triphosphate (R01856, EC 3.1.5.1). Catalysed by dGTPase: GUY17_09990.
* GTP => GMP. GTP + H2O <=> GMP + Diphosphate (R00426, EC 3.6.1.9). Catalysed by nucleoside triphosphate diphosphatase: mazG.
* GTP => Guanosine 3'-diphosphate 5'-triphosphate. ATP + GTP <=> AMP + Guanosine 3'-diphosphate 5'-triphosphate (R00429, EC 2.7.6.5). Catalysed by GTP pyrophosphokinase: relA (GUY17_05610); GTP diphosphokinase / guanosine-3',5'-bis(diphosphate) 3'-diphosphatase: spoT (GUY17_01915).
* Guanosine 3'-diphosphate 5'-triphosphate <=> Guanosine 3',5'-bis(diphosphate). Guanosine 3'-diphosphate 5'-triphosphate + H2O <=> Guanosine 3',5'-bis(diphosphate) + Orthophosphate (R03409, EC 3.6.1.11, 3.6.1.40). Catalysed by exopolyphosphatase / guanosine-5'-triphosphate,3'-diphosphate pyrophosphatase: GUY17_02570.
* Guanosine 3',5'-bis(diphosphate) <=> GDP. Guanosine 3',5'-bis(diphosphate) + H2O <=> GDP + Diphosphate (R00336, EC 3.1.7.2). Catalysed by GTP diphosphokinase / guanosine-3',5'-bis(diphosphate) 3'-diphosphatase: spoT.
* GTP => 3',5'-Cyclic GMP. GTP <=> 3',5'-Cyclic GMP + Diphosphate (R00434, EC 4.6.1.1). Catalysed by adenylate cyclase: GUY17_15785; adenylate cyclase, class 1: GUY17_02440.
* GTP => dGTP. GTP + Formate <=> dGTP + CO2 + H2O (R11633, EC 1.1.98.6). Catalysed by ribonucleoside-triphosphate reductase (formate): nrdD.
* ITP => IDP. ITP + H2O <=> IDP + Orthophosphate (R00719, EC 3.6.1.73). Catalysed by inosine/xanthosine triphosphatase: yjjX (GUY17_03720).
* IDP <=> ITP. ATP + IDP <=> ADP + ITP (R00722, EC 2.7.4.6). Catalysed by nucleoside-diphosphate kinase: GUY17_07990.
* ITP => IMP. ITP + H2O <=> IMP + Diphosphate (R00720, EC 3.6.1.66). Catalysed by XTP/dITP diphosphohydrolase: rdgB; nucleoside triphosphate diphosphatase: mazG.
* ADP-ribose => D-Ribose 5-phosphate. ADP-ribose + H2O <=> AMP + D-Ribose 5-phosphate (R01054, EC 3.6.1.13, 3.6.1.-). Catalysed by ADP-ribose diphosphatase: GUY17_17750; ADP compounds hydrolase: nudE (GUY17_00610).
* alpha-D-Ribose 1-phosphate <=> D-Ribose 5-phosphate (R01057, EC 5.4.2.2, 5.4.2.7). Catalysed by phosphoglucomutase: GUY17_10040; phosphopentomutase: GUY17_05410.
* XTP => Xanthosine 5'-phosphate. XTP + H2O <=> Xanthosine 5'-phosphate + Diphosphate (R02720, EC 3.6.1.66). Catalysed by XTP/dITP diphosphohydrolase: rdgB.
* dIDP <=> dITP. ATP + dIDP <=> ADP + dITP (R03530, EC 2.7.4.6). Catalysed by nucleoside-diphosphate kinase: GUY17_07990.
* dITP => 2'-Deoxyinosine 5'-phosphate. dITP + H2O <=> 2'-Deoxyinosine 5'-phosphate + Diphosphate (R03531, EC 3.6.1.66). Catalysed by XTP/dITP diphosphohydrolase: rdgB.
* 2',3'-Cyclic AMP => 3'-AMP. 2',3'-Cyclic AMP + H2O <=> 3'-AMP (R03537, EC 3.1.4.16). Catalysed by 2',3'-cyclic-nucleotide 2'-phosphodiesterase / 3'-nucleotidase: GUY17_12390.
* 3'-AMP => Adenosine. 3'-AMP + H2O <=> Adenosine + Orthophosphate (R01562, EC 3.1.3.6). Catalysed by 2',3'-cyclic-nucleotide 2'-phosphodiesterase / 3'-nucleotidase: GUY17_12390; 5'/3'-nucleotidase: surE.
* 2',3'-Cyclic GMP => Guanosine 3'-phosphate. 2',3'-Cyclic GMP + H2O <=> Guanosine 3'-phosphate (R05135, EC 3.1.4.16). Catalysed by 2',3'-cyclic-nucleotide 2'-phosphodiesterase / 3'-nucleotidase: GUY17_12390.
* Guanosine 3'-phosphate => Guanosine. Guanosine 3'-phosphate + H2O <=> Guanosine + Orthophosphate (R02148, EC 3.1.3.6). Catalysed by 2',3'-cyclic-nucleotide 2'-phosphodiesterase / 3'-nucleotidase: GUY17_12390; 5'/3'-nucleotidase: surE.
* Sulfate => Adenylyl sulfate. ATP + Sulfate <=> Diphosphate + Adenylyl sulfate (R00529, EC 2.7.7.4). Catalysed by sulfate adenylyltransferase subunit 1: cysN (GUY17_03680); sulfate adenylyltransferase subunit 2: cysD (GUY17_03675).
* Adenylyl sulfate => 3'-Phosphoadenylyl sulfate. ATP + Adenylyl sulfate <=> ADP + 3'-Phosphoadenylyl sulfate (R00509, EC 2.7.1.25). Catalysed by adenylylsulfate kinase: cysC (GUY17_03690).

[Modules complete in this genome]
* De novo purine biosynthesis, PRPP + glutamine => IMP (M00048)
* Adenine ribonucleotide biosynthesis, IMP => ADP,ATP (M00049)
* Guanine ribonucleotide biosynthesis, IMP => GDP,GTP (M00050)
* Deoxyribonucleotide biosynthesis, ADP/GDP/CDP/UDP => dATP/dGTP/dCTP/dUTP (M00053)
* PRPP biosynthesis, ribose-5P => PRPP (M00005)
